De Novo Triacylglycerol Biosynthesis TG(16:0/24:1(15Z)/22:5(7Z,10Z,13Z,16Z,19Z)) (SMP0017948, PW018823)

Organism: Homo sapiens
Category: Metabolite Pathway / Metabolic

Description
A triglyceride (TG, triacylglycerol, TAG, or triacylglyceride) is an ester derived from glycerol and three fatty acids. Triglycerides are the main constituents of body fat in humans and other animals, as well as vegetable fat. They are also present in the blood to enable the bidirectional transference of adipose fat and blood glucose from the liver, and are a major component of human skin oils. (Wikipedia) De novo biosynthesis of triglycerides is also known as the phosphatidic acid pathway, and it is mainly associated with the liver and adipose tissue. All membrane-localized enzymes are coloured dark green in the image. First, dihydroxyacetone phosphate (or glycerone phosphate) from glycolysis is used by the cytosolic enzyme glycerol-3-phosphate dehydrogenase [NAD(+)] to synthesize sn-glycerol 3-phosphate. Second, the mitochondrial outer membrane enzyme glycerol-3-phosphate acyltransferase esterifies an acyl-group to the sn-1 position of sn-glycerol 3-phosphate to form 1-acyl-sn-glycerol 3-phosphate (lysophosphatidic acid or LPA). The next three steps are localized to the endoplasmic reticulum membrane. The enzyme 1-acyl-sn-glycerol-3-phosphate acyltransferase converts LPA into phosphatidic acid (1,2-diacyl-sn-glycerol 3-phosphate) by esterifying an acyl-group to the sn-2 position of the glycerol backbone. Next, magnesium-dependent phosphatidate phosphatase catalyzes the conversion of phosphatidic acid into diacylglycerol. Last, the enzyme diacylglycerol O-acyltransferase synthesizes triacylglycerol from diacylglycerol and a fatty acyl-CoA.

Steps
1. NADH + Dihydroxyacetone phosphate + Hydrogen Ion => NAD + Glycerol 3-phosphate; catalyst: Glycerol-3-phosphate dehydrogenase [NAD(+)], cytoplasmic (GPD1)
2. Palmityl-CoA + Glycerol 3-phosphate => Coenzyme A + LPA(16:0/0:0); catalyst: Glycerol-3-phosphate acyltransferase 1, mitochondrial (GPAM)
3. Nervonoyl-CoA + LPA(16:0/0:0) => Coenzyme A + PA(16:0/24:1(15Z)); catalyst: 1-acyl-sn-glycerol-3-phosphate acyltransferase alpha (AGPAT1)
4. Water + PA(16:0/24:1(15Z)) => DG(16:0/24:1(15Z)/0:0) + Phosphate; catalyst: Phosphatidate phosphatase LPIN1 (LPIN1)
5. Clupanodonoyl-CoA + DG(16:0/24:1(15Z)/0:0) => Coenzyme A + TG(16:0/24:1(15Z)/22:5(7Z,10Z,13Z,16Z,19Z)); catalyst: Diacylglycerol O-acyltransferase 1 (DGAT1)

Linked pathways
Glycolysis via Dihydroxyacetone phosphate

Proteins
Glycerol-3-phosphate acyltransferase 1, mitochondrial (GPAM, Q9HCL2); Glycerol-3-phosphate dehydrogenase [NAD(+)], cytoplasmic (GPD1, P21695); 1-acyl-sn-glycerol-3-phosphate acyltransferase alpha (AGPAT1, Q99943); Diacylglycerol O-acyltransferase 1 (DGAT1, O75907); Phosphatidate phosphatase LPIN1 (LPIN1, Q14693)

Metabolites
Clupanodonoyl-CoA; Coenzyme A; DG(16:0/24:1(15Z)/0:0); Dihydroxyacetone phosphate; Glycerol 3-phosphate; Hydrogen Ion; LPA(16:0/0:0); NAD; NADH; Nervonoyl-CoA; PA(16:0/24:1(15Z)); Palmityl-CoA; Phosphate; TG(16:0/24:1(15Z)/22:5(7Z,10Z,13Z,16Z,19Z)); Water

References
PMID 18238778, PMID 21873652, PMID 16214399, PMID 8944226, PMID 24549054, PMID 7772607, PMID 14702039, PMID 17974005